One subsystem of AGORA2 Streptococcus pneumoniae GA13430, a genome-scale metabolic model of Streptococcus pneumoniae GA13430, version 2.01: 8 reactions and 11 genes.

reaction | equation | compartment | EC | gene rule | PMID
anthranilate synthase | chorismate + L-glutamine -> anthranilate + L-glutamate + H+ + Pyruvate | cytosol | 4.1.3.27 | 760770.3.1755_2.peg or 760770.3.1756_1.peg | -
anthranilate phosphoribosyltransferase | anthranilate + 5-Phospho-alpha-D-ribose 1-diphosphate -> Diphosphate + N-(5-Phospho-D-ribosyl)anthranilate | cytosol | 2.4.2.18 | 760770.3.1754_5.peg | -
phosphoribosylanthranilate isomerase | N-(5-Phospho-D-ribosyl)anthranilate <-> 1-(2-Carboxyphenylamino)-1-deoxy-D-ribulose 5-phosphate | cytosol | 5.3.1.24 | 760770.3.1752_6.peg | -
indole-3-glycerol-phosphate synthase | 1-(2-Carboxyphenylamino)-1-deoxy-D-ribulose 5-phosphate + H+ -> C-(3-Indolyl)-glycerol 3-phosphate + CO2 + H2O | cytosol | 4.1.1.48 | 760770.3.1753_9.peg | -
tryptophan synthase (indoleglycerol phosphate) | C-(3-Indolyl)-glycerol 3-phosphate + L-serine -> Glyceraldehyde 3-phosphate + H2O + L-tryptophan | cytosol | 4.2.1.20 | 760770.3.1750_10.peg or 760770.3.1751_11.peg | -
(1S,2R)-1-C-(indol-3-yl)glycerol 3-phosphate | C-(3-Indolyl)-glycerol 3-phosphate <-> Glyceraldehyde 3-phosphate + Indole | cytosol | 4.2.1.20 | CN23_RS11590 and CN23_RS11595 | -
tryptophan synthase (indole) | Indole + L-serine -> H2O + L-tryptophan | cytosol | 4.2.1.122, 4.2.1.20 | CN23_RS11595 and CN23_RS11590 | -
anthranilate synthase 2 | chorismate + Ammonium -> anthranilate + H2O + H+ + Pyruvate | cytosol | 4.1.3.27 | CN23_RS11620 and CN23_RS11615 | -

Genes: 760770.3.1754_5.peg, 760770.3.1755_2.peg, 760770.3.1756_1.peg, CN23_RS11620, CN23_RS11615, 760770.3.1753_9.peg, 760770.3.1752_6.peg, 760770.3.1750_10.peg, 760770.3.1751_11.peg, CN23_RS11595, CN23_RS11590

Subsystem: Tryptophan metabolism